One subsystem of Pseudomonas putida KT2440 merged with RP_model_1_4 (brsynth/rptools), a genome-scale metabolic model of Pseudomonas putida KT2440: 3 reactions and 4 genes.

- D-glycerate + NAD(+) <=> H(+) + NADH + 3-hydroxypyruvate in the cytoplasm. R5B628301 (EC 1.1.1.26, 1.1.1.29, 1.1.1.81), encoded by Q88PT6_PSEPK.
- H2O + glycolaldehyde + NAD(+) => 2 H(+) + NADH + glycolate in the cytoplasm. RD4C00AA8 (EC 1.2.1.21), no gene assigned.
- glycolate + O2 => H2O2 + glyoxylate in the cytoplasm. R72045B55 (EC 1.1.3.15), encoded by Q88GH6_PSEPK and Q88GH7_PSEPK and Q88GH8_PSEPK.

Genes: Q88PT6_PSEPK, Q88GH6_PSEPK, Q88GH7_PSEPK, Q88GH8_PSEPK

Subsystem: seed:Glycolate, glyoxylate interconversions/Phosphoglycolate to Glyoxylate